Reactions with no subsystem in Agrobacterium radiobacter (strain K84 / ATCC BAA-868) (part 3 of 7)
Subsystem of Path2Models BMID000000141141, a genome-scale metabolic model of Agrobacterium radiobacter (strain K84 / ATCC BAA-868). It holds 938 reactions and 922 genes.

253. 3-methyl-2-oxobutanoate:NAD+ oxidoreductase (CoA-mehtylpropanoylating), EC 1.2.1.25
   CoA + 3-methyl-2-oxobutanoate + NAD(+) <-> NADH(2-) + CO(2) + isobutyryl-CoA  (intracellular)
   Genes: MetaCyc_GHU8_2640_MONOMER

254. MNXR24053_i
   CO(2) + Cl(-) + protoanemonin <-> (2-chloro-5-oxo-2,5-dihydro-2-furyl)acetate  (intracellular)
   Genes: MetaCyc_GHU8_6391_MONOMER

255. MNXR13050_i
   H2O + (2-chloro-5-oxo-2,5-dihydro-2-furyl)acetate <-> 2 H(+) + Cl(-) + maleylacetate  (intracellular)

256. chloride:hydrogen-peroxide oxidoreductase, EC 1.11.1.10, 1.11.1.-
   2 H2O + chloride salt <-> H(+) + hydrogen peroxide + A + Cl(-)  (intracellular)
   Genes: MetaCyc_GHU8_5181_MONOMER

257. MNXR61707_i, EC 3.2.1.40
   A + alpha-L-rhamnopyranose <-> an α L-rhamnoside + H2O  (intracellular)
   Genes: MetaCyc_GHU8_3475_MONOMER

258. MNXR61703_i, EC 3.2.1.25
   H2O + beta-D-mannoside <-> beta-D-mannose + A  (intracellular)
   Genes: MetaCyc_GHU8_5018_MONOMER or MetaCyc_GHU8_2055_MONOMER or MetaCyc_GHU8_3605_MONOMER

259. MNXR61702_i, EC 3.2.1.24
   A + alpha-D-mannose <-> H2O + alpha-D-mannoside  (intracellular)
   Genes: MetaCyc_GHU8_5006_MONOMER

260. alkane,reduced-flavoprotein:oxygen oxidoreductase (RH-hydroxylating), EC 1.14.14.1
   H2O + an oxidized flavoprotein + a primary alcohol <-> a reduced flavoprotein + A + dioxygen  (intracellular)
   Genes: MetaCyc_GHU8_52_MONOMER

261. MNXR62547_i, EC 3.2.1.22
   A + alpha-D-galactose <-> H2O + alpha-D-galactoside  (intracellular)
   Genes: MetaCyc_GHU8_4895_MONOMER or MetaCyc_GHU8_5834_MONOMER or MetaCyc_GHU8_5839_MONOMER

262. MNXR61712_i, EC 3.2.1.52
   an N-acetyl-β-D-hexosaminide + H2O <-> an N-acetyl-β-D-hexosamine + A  (intracellular)
   Genes: MetaCyc_GHU8_330_MONOMER or MetaCyc_GHU8_1633_MONOMER

263. MNXR55407_i, EC 1.14.14.5
   H(+) + butanal + H2O + flavin mononucleotide + HSO(3)(-) <-> FMNH2 + dioxygen + butane-1-sulfonate  (intracellular)
   Genes: MetaCyc_GHU8_6556_MONOMER or MetaCyc_GHU8_4366_MONOMER or MetaCyc_GHU8_4735_MONOMER or MetaCyc_GHU8_5977_MONOMER or MetaCyc_GHU8_2110_MONOMER

264. MNXR55404_i, EC 1.14.14.5
   H(+) + H2O + glycolaldehyde + flavin mononucleotide + HSO(3)(-) <-> 2-hydroxyethane-1-sulfonate + FMNH2 + dioxygen  (intracellular)
   Genes: MetaCyc_GHU8_6556_MONOMER or MetaCyc_GHU8_4366_MONOMER or MetaCyc_GHU8_4735_MONOMER or MetaCyc_GHU8_5977_MONOMER or MetaCyc_GHU8_2110_MONOMER

265. MNXR23444_i, EC 1.14.99.40
   H(+) + NADH(2-) + FMNH2 + dioxygen <-> 5,6-dimethylbenzimidazole + D-erythrose 4-phosphate(2-) + unknown + NAD(+)  (intracellular)
   Genes: MetaCyc_GHU8_2523_MONOMER

266. 4-(phosphonooxy)threonine:NAD oxidoreductase, EC 1.1.1.262
   NADH(2-) + 3-ammonio-2-oxopropyl phosphate(1-) + CO(2) <-> 4-(phosphonooxy)-L-threonine + NAD(+)  (intracellular)
   Genes: MetaCyc_GHU8_5256_MONOMER or MetaCyc_GHU8_1289_MONOMER

267. MNXR23954_i, EC 1.3.1.9
   H(+) + NADH(2-) + a trans hexadecenoyl-[acp] <-> a palmitoyl-[acp] + NAD(+)  (intracellular)

268. MNXR37887_i, EC 3.1.2.14
   H2O + a palmitoyl-[acp] <-> H(+) + palmitate + holo-[acyl-carrier protein]  (intracellular)

269. acyl-ACP:sn-glycerol-3-phosphate 1-O-acyltransferase, EC 2.3.1.15
   sn-glycerol 3-phosphate(2-) + acyl-[acyl-carrier protein] <-> 1-acyl-sn-glycerol 3-phosphate + holo-[acyl-carrier protein]  (intracellular)
   Genes: MetaCyc_GHU8_1361_MONOMER or MetaCyc_GHU8_1459_MONOMER

270. acyl-ACP:1-acyl-sn-glycerol-3-phosphate 2-O-acyltransferase, EC 2.3.1.51
   a 1,2-diacylglycerol-3-phosphate + holo-[acyl-carrier protein] <-> 1-acyl-sn-glycerol 3-phosphate + acyl-[acyl-carrier protein]  (intracellular)
   Genes: MetaCyc_GHU8_517_MONOMER or MetaCyc_GHU8_3259_MONOMER

271. MNXR63931_i, EC 2.3.1.51
   a 1,2-diacylglycerol-3-phosphate + holo-[acyl-carrier protein] <-> 1-acyl-sn-glycerol 3-phosphate + a 2,3,4-saturated fatty acyl-[acp]  (intracellular)

272. MNXR36837_i, EC 2.3.1.41
   CO(2) + a 3-oxoacyl-[acp] + holo-[acyl-carrier protein] <-> a 2,3,4-saturated fatty acyl-[acp] + a malonyl-[acp]  (intracellular)
   Genes: MetaCyc_GHU8_5072_MONOMER or MetaCyc_GHU8_129_MONOMER or MetaCyc_GHU8_1284_MONOMER or MetaCyc_GHU8_1362_MONOMER or MetaCyc_GHU8_1863_MONOMER or MetaCyc_GHU8_2151_MONOMER or MetaCyc_GHU8_2152_MONOMER

273. MNXR20330_i, EC 1.3.1.9
   H(+) + NADH(2-) + a trans-2-enoyl-[acyl-carrier protein] <-> a 2,3,4-saturated fatty acyl-[acp] + NAD(+)  (intracellular)

274. MNXR20331_i, EC 1.3.1.10
   H(+) + a trans-2-enoyl-[acyl-carrier protein] + NADPH <-> NADP(+) + a 2,3,4-saturated fatty acyl-[acp]  (intracellular)

275. MNXR23864_i, EC 1.1.1.100
   H(+) + NADPH + a 3-oxo-hexanoyl-[acp] <-> an (R)-3-hydroxyhexanoyl-[acp] + NADP(+)  (intracellular)

276. MNXR23865_i, EC 4.2.1.59
   H2O + a trans hex-2-enoyl-[acp] <-> an (R)-3-hydroxyhexanoyl-[acp]  (intracellular)

277. RXN-14014
   (4S)-4-hydroxy-2,3,4,5-tetrahydro-(2S)-dipicolinate + NADPH + H(+) <-> (S)-2,3,4,5-tetrahydrodipicolinate(2-) + NADP(+) + H2O  (intracellular)
   Genes: MetaCyc_GHU8_237_MONOMER

278. MNXR64086_i, EC 1.1.1.100
   H(+) + a cis-delta17-3-oxo-C36:1-[acp] + NADPH <-> a cis-delta17-3-hydroxyC36:1-[acp] + NADP(+)  (intracellular)

279. D-Gluconate:NADP+ 5-oxidoreductase, EC 1.1.1.69
   H(+) + NADPH + 5-dehydro-D-gluconate <-> D-gluconate + NADP(+)  (intracellular)
   Genes: MetaCyc_GHU8_5123_MONOMER or MetaCyc_GHU8_5362_MONOMER or MetaCyc_GHU8_5941_MONOMER or MetaCyc_GHU8_2420_MONOMER

280. MNXR64075_i, EC 1.1.1.100
   H(+) + a cis,cis-delta11,23-3-oxo-C42:2-[acp] + NADPH <-> a cis,cis-delta11,23-3-hydroxyC42:2-[acp] + NADP(+)  (intracellular)
   Genes: MetaCyc_GHU8_6590_MONOMER or MetaCyc_GHU8_4253_MONOMER or MetaCyc_GHU8_4254_MONOMER or MetaCyc_GHU8_6092_MONOMER or MetaCyc_GHU8_863_MONOMER or MetaCyc_GHU8_1171_MONOMER or MetaCyc_GHU8_1409_MONOMER or MetaCyc_GHU8_2888_MONOMER or MetaCyc_GHU8_3464_MONOMER or MetaCyc_GHU8_3825_MONOMER

281. MNXR62733_i, EC 1.1.1.100
   H(+) + NADPH + 3-oxo-eicosatrienoyl-CoA <-> NADP(+) + 3-hydroxy-eicosatrienoyl-CoA  (intracellular)
   Genes: MetaCyc_GHU8_6590_MONOMER or MetaCyc_GHU8_4253_MONOMER or MetaCyc_GHU8_4254_MONOMER or MetaCyc_GHU8_6092_MONOMER or MetaCyc_GHU8_863_MONOMER or MetaCyc_GHU8_1171_MONOMER or MetaCyc_GHU8_1409_MONOMER or MetaCyc_GHU8_2888_MONOMER or MetaCyc_GHU8_3464_MONOMER or MetaCyc_GHU8_3825_MONOMER

282. MNXR22954_i, EC 1.3.1.34
   H(+) + NADP(+) + a trans-3-enoyl-CoA <-> a 2-trans-4-cis-dienoyl-CoA + NADPH  (intracellular)
   Genes: MetaCyc_GHU8_4064_MONOMER

283. MNXR23874_i, EC 1.1.1.100
   H(+) + NADPH + a 3-oxo-dodecanoyl-[acp] <-> a (R)-3-hydroxydodecanoyl-[acp] + NADP(+)  (intracellular)
   Genes: MetaCyc_GHU8_6590_MONOMER or MetaCyc_GHU8_4253_MONOMER or MetaCyc_GHU8_4254_MONOMER or MetaCyc_GHU8_6092_MONOMER or MetaCyc_GHU8_863_MONOMER or MetaCyc_GHU8_1171_MONOMER or MetaCyc_GHU8_1409_MONOMER or MetaCyc_GHU8_2888_MONOMER or MetaCyc_GHU8_3464_MONOMER or MetaCyc_GHU8_3825_MONOMER

284. MNXR23875_i, EC 4.2.1.59
   H2O + a trans dodec-2-enoyl-[acp] <-> a (R)-3-hydroxydodecanoyl-[acp]  (intracellular)

285. MNXR23861_i, EC 1.1.1.100
   H(+) + NADPH + an acetoacetyl-[acp] <-> NADP(+) + a (R)-3-hydroxybutanoyl-[acp]  (intracellular)
   Genes: MetaCyc_GHU8_6590_MONOMER or MetaCyc_GHU8_4253_MONOMER or MetaCyc_GHU8_4254_MONOMER or MetaCyc_GHU8_6092_MONOMER or MetaCyc_GHU8_863_MONOMER or MetaCyc_GHU8_1171_MONOMER or MetaCyc_GHU8_1409_MONOMER or MetaCyc_GHU8_2888_MONOMER or MetaCyc_GHU8_3464_MONOMER or MetaCyc_GHU8_3825_MONOMER

286. MNXR20006_i, EC 4.2.1.59
   H2O + a crotonyl-[acp] <-> a (R)-3-hydroxybutanoyl-[acp]  (intracellular)

287. MNXR64039_i, EC 1.1.1.100
   H(+) + a cis-delta13-3-oxo-C32:1-[acp] + NADPH <-> a cis-delta13-3-hydroxyC32:1-[acp] + NADP(+)  (intracellular)
   Genes: MetaCyc_GHU8_6590_MONOMER or MetaCyc_GHU8_4253_MONOMER or MetaCyc_GHU8_4254_MONOMER or MetaCyc_GHU8_6092_MONOMER or MetaCyc_GHU8_863_MONOMER or MetaCyc_GHU8_1171_MONOMER or MetaCyc_GHU8_1409_MONOMER or MetaCyc_GHU8_2888_MONOMER or MetaCyc_GHU8_3464_MONOMER or MetaCyc_GHU8_3825_MONOMER

288. MNXR64058_i, EC 1.1.1.100
   H(+) + a cis,cis-delta5,17-3-oxo-C36:2-[acp] + NADPH <-> a cis,cis-delta5,17-3-hydroxyC36:2[acp] + NADP(+)  (intracellular)
   Genes: MetaCyc_GHU8_6590_MONOMER or MetaCyc_GHU8_4253_MONOMER or MetaCyc_GHU8_4254_MONOMER or MetaCyc_GHU8_6092_MONOMER or MetaCyc_GHU8_863_MONOMER or MetaCyc_GHU8_1171_MONOMER or MetaCyc_GHU8_1409_MONOMER or MetaCyc_GHU8_2888_MONOMER or MetaCyc_GHU8_3464_MONOMER or MetaCyc_GHU8_3825_MONOMER

289. MNXR22202_i, EC 1.3.1.34
   NADPH + a trans-2,trans-4-dienoyl-CoA <-> NADP(+) + a trans-3-enoyl-CoA  (intracellular)
   Genes: MetaCyc_GHU8_4064_MONOMER

290. MNXR20967_i, EC 1.3.1.10
   H(+) + a trans-Δ3-cis-Δ7-tetradecenoyl-[acp] + NADPH <-> a cis-Δ7-tetradecenoyl-[acp] + NADP(+)  (intracellular)

291. MNXR37316_i, EC 2.3.1.41
   a 3-oxo-cis-Δ9-hexadecenoyl-[acp] + CO(2) + holo-[acyl-carrier protein] <-> a cis-Δ7-tetradecenoyl-[acp] + a malonyl-[acp]  (intracellular)

292. MNXR36778_i, EC 2.3.1.179
   a 3-oxo-cis-vaccenoyl-[acp] + CO(2) + holo-[acyl-carrier protein] <-> a palmitoleoyl-[acp] + a malonyl-[acp]  (intracellular)

293. MNXR47463_i, EC 2.3.1.41
   CO(2) + an acetoacetyl-[acp] + holo-[acyl-carrier protein] <-> acetyl-[acyl-carrier protein] + a malonyl-[acp]  (intracellular)
   Genes: MetaCyc_GHU8_5072_MONOMER or MetaCyc_GHU8_129_MONOMER or MetaCyc_GHU8_1284_MONOMER or MetaCyc_GHU8_1362_MONOMER or MetaCyc_GHU8_1863_MONOMER or MetaCyc_GHU8_2151_MONOMER or MetaCyc_GHU8_2152_MONOMER

294. MNXR37885_i, EC 2.3.1.41
   CO(2) + a 3-oxo-palmitoyl-[acp] + holo-[acyl-carrier protein] <-> a myristoyl-[acp] + a malonyl-[acp]  (intracellular)

295. MNXR23953_i, EC 1.3.1.9
   H(+) + NADH(2-) + a trans tetradec-2-enoyl-[acp] <-> a myristoyl-[acp] + NAD(+)  (intracellular)

296. MNXR37201_i, EC 2.3.1.-
   holo-[acyl-carrier protein] + Kdo2-lipid A(6-) <-> (KDO)2-(lauroyl)-lipid IVA + a myristoyl-[acp]  (intracellular)

297. MNXR62629_i, EC 1.1.1.35
   H(+) + NADH(2-) + 3-oxohexanoyl-CoA <-> (S)-3-hydroxyhexanoyl-CoA + NAD(+)  (intracellular)
   Genes: MetaCyc_GHU8_5617_MONOMER or MetaCyc_GHU8_2770_MONOMER

298. MNXR5375_i, EC 1.1.1.9
   H(+) + NADH(2-) + D-xylulose <-> xylitol + NAD(+)  (intracellular)
   Genes: MetaCyc_GHU8_6335_MONOMER or MetaCyc_GHU8_3927_MONOMER or MetaCyc_GHU8_5166_MONOMER

299. MNXR21918_i, EC 1.1.1.264, 1.1.1.n8
   H(+) + NADH(2-) + 5-dehydro-D-gluconate <-> L-idonate + NAD(+)  (intracellular)

300. MNXR6719_i, EC 1.1.1.128, 1.1.1.264
   H(+) + NADPH + 5-dehydro-D-gluconate <-> L-idonate + NADP(+)  (intracellular)
   Genes: MetaCyc_GHU8_5124_MONOMER or MetaCyc_GHU8_5943_MONOMER

301. MNXR23894_i
   H(+) + a cis-vaccen-2-enoyl-[acp] + NADPH <-> a cis-vaccenoyl-[acp] + NADP(+)  (intracellular)

302. MNXR37890_i, EC 3.1.2.14
   H(+) + cis-vaccenate + holo-[acyl-carrier protein] <-> a cis-vaccenoyl-[acp] + H2O  (intracellular)

303. MNXR64025_i, EC 1.1.1.100
   H(+) + a cis,cis-delta17,35-3-oxo-C54:2-[acp] + NADPH <-> a cis,cis-delta17,35-3-hydroxyC54:2-[acp] + NADP(+)  (intracellular)
   Genes: MetaCyc_GHU8_6590_MONOMER or MetaCyc_GHU8_4253_MONOMER or MetaCyc_GHU8_4254_MONOMER or MetaCyc_GHU8_6092_MONOMER or MetaCyc_GHU8_863_MONOMER or MetaCyc_GHU8_1171_MONOMER or MetaCyc_GHU8_1409_MONOMER or MetaCyc_GHU8_2888_MONOMER or MetaCyc_GHU8_3464_MONOMER or MetaCyc_GHU8_3825_MONOMER

304. MNXR23888_i, EC 1.1.1.100
   H(+) + a 3-oxo-petroslinoyl-[acp] + NADPH <-> a (R)-3-hydroxypetroselinoyl-[acp] + NADP(+)  (intracellular)
   Genes: MetaCyc_GHU8_6590_MONOMER or MetaCyc_GHU8_4253_MONOMER or MetaCyc_GHU8_4254_MONOMER or MetaCyc_GHU8_6092_MONOMER or MetaCyc_GHU8_863_MONOMER or MetaCyc_GHU8_1171_MONOMER or MetaCyc_GHU8_1409_MONOMER or MetaCyc_GHU8_2888_MONOMER or MetaCyc_GHU8_3464_MONOMER or MetaCyc_GHU8_3825_MONOMER

305. MNXR24381_i, EC 1.3.1.-
   a (1'-hydroxy-3',5'-dioxo-2'-(3''-oxobutanoyl)cyclohexyl)-3,5-dioxohexanethioate-[PKS-acp] + NADPH <-> a (1',5'-dihydroxy-3'-oxo-2'-(3''-oxobutanoyl)cyclohexyl)-3,5-dioxohexanethioate-[PKS-acp] + NADP(+)  (intracellular)
   Genes: MetaCyc_GHU8_3229_MONOMER

306. MNXR22990_i, EC 1.3.1.34
   H(+) + NADPH + a trans-2,trans-4-dienoyl-CoA <-> a trans-2-enoyl-CoA + NADP(+)  (intracellular)
   Genes: MetaCyc_GHU8_4064_MONOMER

307. MNXR61857_i, EC 1.3.8.-
   an oxidized electron-transfer flavoprotein + a 2,3,4-saturated fatty acyl CoA <-> a reduced electron-transfer flavoprotein + a trans-2-enoyl-CoA  (intracellular)
   Genes: MetaCyc_GHU8_6766_MONOMER or MetaCyc_GHU8_6772_MONOMER or MetaCyc_GHU8_6537_MONOMER or MetaCyc_GHU8_4414_MONOMER or MetaCyc_GHU8_4417_MONOMER or MetaCyc_GHU8_5457_MONOMER or MetaCyc_GHU8_5618_MONOMER or MetaCyc_GHU8_645_MONOMER or MetaCyc_GHU8_920_MONOMER or MetaCyc_GHU8_1462_MONOMER or MetaCyc_GHU8_3608_MONOMER

308. MNXR24757_i, EC 1.5.8.3
   H2O + an oxidized electron-transfer flavoprotein + sarcosine <-> a reduced electron-transfer flavoprotein + glycine + formaldehyde  (intracellular)
   Genes: MetaCyc_GHU8_4436_MONOMER

309. MNXR63858_i, EC 1.3.8.4
   an oxidized electron-transfer flavoprotein + isovaleryl-CoA <-> a reduced electron-transfer flavoprotein + 3-methylcrotonyl-CoA  (intracellular)
   Genes: MetaCyc_GHU8_1060_MONOMER

310. MNXR20180_i, EC 1.3.8.1
   crotonoyl-CoA(4-) + a reduced electron-transfer flavoprotein <-> an oxidized electron-transfer flavoprotein + butanoyl-CoA  (intracellular)

311. MNXR63112_i, EC 1.3.8.7
   an oxidized electron-transfer flavoprotein + decanoyl-CoA <-> a reduced electron-transfer flavoprotein + trans-dec-2-enoyl-CoA  (intracellular)
   Genes: MetaCyc_GHU8_6766_MONOMER or MetaCyc_GHU8_6772_MONOMER or MetaCyc_GHU8_6537_MONOMER or MetaCyc_GHU8_4414_MONOMER or MetaCyc_GHU8_4417_MONOMER or MetaCyc_GHU8_5457_MONOMER or MetaCyc_GHU8_5618_MONOMER or MetaCyc_GHU8_645_MONOMER or MetaCyc_GHU8_920_MONOMER or MetaCyc_GHU8_1462_MONOMER or MetaCyc_GHU8_3608_MONOMER

312. MNXR62459_i, EC 1.3.8.7
   an oxidized electron-transfer flavoprotein + a medium-chain 2,3,4-saturated fatty acyl CoA <-> a reduced electron-transfer flavoprotein + a medium-chain trans-2,3-dehydroacyl-CoA  (intracellular)
   Genes: MetaCyc_GHU8_6766_MONOMER or MetaCyc_GHU8_6772_MONOMER or MetaCyc_GHU8_6537_MONOMER or MetaCyc_GHU8_4414_MONOMER or MetaCyc_GHU8_4417_MONOMER or MetaCyc_GHU8_5457_MONOMER or MetaCyc_GHU8_5618_MONOMER or MetaCyc_GHU8_645_MONOMER or MetaCyc_GHU8_920_MONOMER or MetaCyc_GHU8_1462_MONOMER or MetaCyc_GHU8_3608_MONOMER

313. MNXR36760_i, EC 1.3.8.5
   an oxidized electron-transfer flavoprotein + 2-methylbutanoyl-CoA <-> a reduced electron-transfer flavoprotein + 2-methylbut-2-enoyl-CoA  (intracellular)

314. MNXR20413_i, EC 1.3.8.-
   an oxidized electron-transfer flavoprotein + glutaryl-CoA(5-) <-> a reduced electron-transfer flavoprotein + trans-glutaconyl-CoA  (intracellular)
   Genes: MetaCyc_GHU8_4864_MONOMER

315. MNXR20414_i, EC 1.3.8.6
   CO(2) + crotonoyl-CoA(4-) + a reduced electron-transfer flavoprotein <-> an oxidized electron-transfer flavoprotein + glutaryl-CoA(5-)  (intracellular)
   Genes: MetaCyc_GHU8_4864_MONOMER

316. MNXR62076_i, EC 1.3.8.-
   an oxidized electron-transfer flavoprotein + propanoyl-CoA <-> a reduced electron-transfer flavoprotein + acryloyl-CoA(4-)  (intracellular)

317. MNXR64201_i, EC 4.2.1.17
   H2O + 2-methylbut-2-enoyl-CoA <-> 2-methyl-3-hydroxybutyryl-CoA  (intracellular)
   Genes: MetaCyc_GHU8_3945_MONOMER or MetaCyc_GHU8_4962_MONOMER or MetaCyc_GHU8_6097_MONOMER or MetaCyc_GHU8_473_MONOMER or MetaCyc_GHU8_647_MONOMER or MetaCyc_GHU8_921_MONOMER or MetaCyc_GHU8_1065_MONOMER or MetaCyc_GHU8_1705_MONOMER or MetaCyc_GHU8_2480_MONOMER or MetaCyc_GHU8_2481_MONOMER

318. MNXR61443_i, EC 1.1.1.178
   H(+) + NADH(2-) + 2-methylacetoacetyl-CoA(4-) <-> 2-methyl-3-hydroxybutyryl-CoA + NAD(+)  (intracellular)
   Genes: MetaCyc_GHU8_329_MONOMER

319. MNXR22908_i, EC 1.1.1.1
   H(+) + NADH(2-) + 2-methylbutanal <-> 2-methylbutan-1-ol + NAD(+)  (intracellular)
   Genes: MetaCyc_GHU8_4301_MONOMER or MetaCyc_GHU8_4774_MONOMER or MetaCyc_GHU8_4884_MONOMER or MetaCyc_GHU8_659_MONOMER or MetaCyc_GHU8_818_MONOMER or MetaCyc_GHU8_1087_MONOMER or MetaCyc_GHU8_2150_MONOMER or MetaCyc_GHU8_2354_MONOMER

320. MNXR37719_i, EC 1.5.1.-
   5,6,7,8-tetrahydrobiopterin + NAD(+) <-> H(+) + NADH(2-) + 7,8-dihydrobiopterin  (intracellular)

321. MNXR37718_i, EC 4.2.1.96
   4a-hydroxytetrahydrobiopterin <-> H2O + 7,8-dihydrobiopterin  (intracellular)
   Genes: MetaCyc_GHU8_3402_MONOMER

322. MNXR22348_i
   NADH(2-) + H2O <-> (6S)-6beta-hydroxy-1,4,5,6-tetrahydronicotinamide adenine dinucleotide  (intracellular)

323. Secondary_alcohol:NAD+ oxidoreductase, EC 1.1.1.1, 1.1.1.-
   H(+) + NADH(2-) + ketone <-> a secondary alcohol + NAD(+)  (intracellular)
   Genes: MetaCyc_GHU8_4301_MONOMER or MetaCyc_GHU8_4774_MONOMER or MetaCyc_GHU8_4884_MONOMER or MetaCyc_GHU8_659_MONOMER or MetaCyc_GHU8_818_MONOMER or MetaCyc_GHU8_1087_MONOMER or MetaCyc_GHU8_2150_MONOMER or MetaCyc_GHU8_2354_MONOMER

324. RXN-13872
   NAD(+) <-> cyclic ADP-ribose: C15H20N5O13P2 + nicotinamide  (intracellular)

325. MNXR11688_i, EC 4.2.1.84
   H2O + 3-cyanopyridine <-> nicotinamide  (intracellular)
   Genes: MetaCyc_GHU8_2235_MONOMER or MetaCyc_GHU8_2236_MONOMER

326. RXN-13873
   cyclic ADP-ribose: C15H20N5O13P2 + H2O <-> ADP-D-ribose + H(+)  (intracellular)

327. MNXR23952_i, EC 1.3.1.9
   H(+) + NADH(2-) + a trans dodec-2-enoyl-[acp] <-> a dodecanoyl-[acp] + NAD(+)  (intracellular)

328. MNXR37884_i, EC 2.3.1.41
   CO(2) + a 3-oxo-myristoyl-[acp] + holo-[acyl-carrier protein] <-> a dodecanoyl-[acp] + a malonyl-[acp]  (intracellular)

329. MNXR24531_i, EC 2.3.1.41
   CoA + CO(2) + a 3-oxo-behenoyl-[acp] <-> icosanoyl-CoA(4-) + a malonyl-[acp]  (intracellular)
   Genes: MetaCyc_GHU8_129_MONOMER or MetaCyc_GHU8_1284_MONOMER or MetaCyc_GHU8_1362_MONOMER or MetaCyc_GHU8_1863_MONOMER or MetaCyc_GHU8_2151_MONOMER or MetaCyc_GHU8_2152_MONOMER

330. MNXR37931_i
   a cis-Δ3-decenoyl-[acp] + a malonyl-[acp] <-> a 3-oxo-cis-Δ5-dodecenoyl-[acp] + CO(2) + holo-[acyl-carrier protein]  (intracellular)
   Genes: MetaCyc_GHU8_129_MONOMER or MetaCyc_GHU8_1284_MONOMER or MetaCyc_GHU8_1362_MONOMER or MetaCyc_GHU8_1863_MONOMER or MetaCyc_GHU8_2151_MONOMER or MetaCyc_GHU8_2152_MONOMER

331. MNXR24130_i, EC 1.1.1.100
   H(+) + a 3-oxo-cis-Δ5-dodecenoyl-[acp] + NADPH <-> a 3R-hydroxy cis Δ5-dodecenoyl-[acp] + NADP(+)  (intracellular)
   Genes: MetaCyc_GHU8_6590_MONOMER or MetaCyc_GHU8_4253_MONOMER or MetaCyc_GHU8_4254_MONOMER or MetaCyc_GHU8_6092_MONOMER or MetaCyc_GHU8_863_MONOMER or MetaCyc_GHU8_1171_MONOMER or MetaCyc_GHU8_1409_MONOMER or MetaCyc_GHU8_2888_MONOMER or MetaCyc_GHU8_3464_MONOMER or MetaCyc_GHU8_3825_MONOMER

332. MNXR24131_i, EC 4.2.1.59
   a trans-Δ3-cis-Δ5-dodecenoyl-[acp] + H2O <-> a 3R-hydroxy cis Δ5-dodecenoyl-[acp]  (intracellular)

333. MNXR23871_i, EC 1.1.1.100
   H(+) + NADPH + a 3-oxo-decanoyl-[acp] <-> NADP(+) + an (R)-3-hydroxydecanoyl-[acp]  (intracellular)
   Genes: MetaCyc_GHU8_6590_MONOMER or MetaCyc_GHU8_4253_MONOMER or MetaCyc_GHU8_4254_MONOMER or MetaCyc_GHU8_6092_MONOMER or MetaCyc_GHU8_863_MONOMER or MetaCyc_GHU8_1171_MONOMER or MetaCyc_GHU8_1409_MONOMER or MetaCyc_GHU8_2888_MONOMER or MetaCyc_GHU8_3464_MONOMER or MetaCyc_GHU8_3825_MONOMER

334. MNXR20342_i, EC 4.2.1.59
   H2O + a trans-Δ2-decenoyl-[acp] <-> an (R)-3-hydroxydecanoyl-[acp]  (intracellular)

335. 3-succinoylsemialdehyde-pyridine dehydrogenase, EC 1.2.1.83
   2 H(+) + NADPH + 4-oxo-4-(pyridin-3-yl)butanoate <-> 4-oxo-4-(pyridin-3-yl)butanal + H2O + NADP(+)  (intracellular)

336. pesudooxynicotine oxidase, EC 1.4.3.24
   H2O + dioxygen + pseudooxynicotine <-> 4-oxo-4-(pyridin-3-yl)butanal + hydrogen peroxide + methylammonium  (intracellular)

337. MNXR62989_i, EC 1.1.1.100
   H(+) + NADPH + 3-oxo-docosapentaenoyl-CoA <-> NADP(+) + 3-hydroxy-docosapentaenoyl-CoA  (intracellular)
   Genes: MetaCyc_GHU8_6590_MONOMER or MetaCyc_GHU8_4253_MONOMER or MetaCyc_GHU8_4254_MONOMER or MetaCyc_GHU8_6092_MONOMER or MetaCyc_GHU8_863_MONOMER or MetaCyc_GHU8_1171_MONOMER or MetaCyc_GHU8_1409_MONOMER or MetaCyc_GHU8_2888_MONOMER or MetaCyc_GHU8_3464_MONOMER or MetaCyc_GHU8_3825_MONOMER

338. MNXR21506_i, EC 1.1.1.100
   H(+) + a 3-oxo-glutaryl-[acp] methyl ester + NADPH <-> a 3R-hydroxyglutaryl-[acp] methyl ester + NADP(+)  (intracellular)
   Genes: MetaCyc_GHU8_6590_MONOMER or MetaCyc_GHU8_4253_MONOMER or MetaCyc_GHU8_4254_MONOMER or MetaCyc_GHU8_6092_MONOMER or MetaCyc_GHU8_863_MONOMER or MetaCyc_GHU8_1171_MONOMER or MetaCyc_GHU8_1409_MONOMER or MetaCyc_GHU8_2888_MONOMER or MetaCyc_GHU8_3464_MONOMER or MetaCyc_GHU8_3825_MONOMER

339. MNXR64037_i, EC 1.1.1.100
   H(+) + a cis,cis-delta9,21-3-oxo-C40:2-[acp] + NADPH <-> a cis,cis-delta9,21-3-hydroxyC40:2-[acp] + NADP(+)  (intracellular)
   Genes: MetaCyc_GHU8_6590_MONOMER or MetaCyc_GHU8_4253_MONOMER or MetaCyc_GHU8_4254_MONOMER or MetaCyc_GHU8_6092_MONOMER or MetaCyc_GHU8_863_MONOMER or MetaCyc_GHU8_1171_MONOMER or MetaCyc_GHU8_1409_MONOMER or MetaCyc_GHU8_2888_MONOMER or MetaCyc_GHU8_3464_MONOMER or MetaCyc_GHU8_3825_MONOMER

340. MNXR5499_i, EC 1.1.1.10
   H(+) + L-xylulose + NADPH <-> NADP(+) + xylitol  (intracellular)
   Genes: MetaCyc_GHU8_6335_MONOMER or MetaCyc_GHU8_3927_MONOMER or MetaCyc_GHU8_5166_MONOMER

341. MNXR23868_i, EC 1.1.1.100
   H(+) + NADPH + a 3-oxo-octanoyl-[acp] <-> a (R)-3-hydroxyoctanoyl-[acp] + NADP(+)  (intracellular)
   Genes: MetaCyc_GHU8_6590_MONOMER or MetaCyc_GHU8_4253_MONOMER or MetaCyc_GHU8_4254_MONOMER or MetaCyc_GHU8_6092_MONOMER or MetaCyc_GHU8_863_MONOMER or MetaCyc_GHU8_1171_MONOMER or MetaCyc_GHU8_1409_MONOMER or MetaCyc_GHU8_2888_MONOMER or MetaCyc_GHU8_3464_MONOMER or MetaCyc_GHU8_3825_MONOMER

342. MNXR20007_i, EC 4.2.1.59
   H2O + a trans oct-2-enoyl-[acp] <-> a (R)-3-hydroxyoctanoyl-[acp]  (intracellular)

343. MNXR63205_i, EC 2.3.1.170
   4 H(+) + 4-coumaroyl-CoA + NADPH + 3 malonyl-CoA <-> 4 CoA + 3 CO(2) + isoliquiritigenin + H2O + NADP(+)  (intracellular)
   Genes: MetaCyc_GHU8_776_MONOMER

344. R03758, EC 1.1.1.103
   2 H(+) + L-2-amino-3-oxobutanoate <-> ammonioacetone + CO(2)  (intracellular)

345. MNXR62608_i, EC 4.1.1.32
   CO(2) + phosphoenolpyruvate + IDP <-> ITP(3-) + oxaloacetate  (intracellular)
   Genes: MetaCyc_GHU8_38_MONOMER

346. MNXR37177_i, EC 1.1.5.4
   a quinone + (S)-malate <-> a quinol + oxaloacetate  (intracellular)
   Genes: MetaCyc_GHU8_6344_MONOMER or MetaCyc_GHU8_536_MONOMER or MetaCyc_GHU8_3365_MONOMER or MetaCyc_GHU8_3516_MONOMER

347. NADPH:quinone oxidoreductase, EC 1.6.5.10, 1.6.5.2
   H(+) + a quinone + NADPH <-> a quinol + NADP(+)  (intracellular)
   Genes: MetaCyc_GHU8_5194_MONOMER or MetaCyc_GHU8_5657_MONOMER or MetaCyc_GHU8_6091_MONOMER or MetaCyc_GHU8_372_MONOMER or MetaCyc_GHU8_381_MONOMER or MetaCyc_GHU8_388_MONOMER or MetaCyc_GHU8_1049_MONOMER or MetaCyc_GHU8_1819_MONOMER or MetaCyc_GHU8_2738_MONOMER

348. MNXR64079_i, EC 1.1.1.100
   H(+) + a cis,cis-delta17,29-3-oxo-C48:2-[acp] + NADPH <-> a cis,cis-delta17,29-3-hydroxyC48:2-[acp] + NADP(+)  (intracellular)
   Genes: MetaCyc_GHU8_6590_MONOMER or MetaCyc_GHU8_4253_MONOMER or MetaCyc_GHU8_4254_MONOMER or MetaCyc_GHU8_6092_MONOMER or MetaCyc_GHU8_863_MONOMER or MetaCyc_GHU8_1171_MONOMER or MetaCyc_GHU8_1409_MONOMER or MetaCyc_GHU8_2888_MONOMER or MetaCyc_GHU8_3464_MONOMER or MetaCyc_GHU8_3825_MONOMER

349. MNXR20300_i, EC 1.3.1.34
   H(+) + trans-Δ2, cis-Δ4-decadienoyl-CoA + NADPH <-> NADP(+) + trans-dec-2-enoyl-CoA  (intracellular)
   Genes: MetaCyc_GHU8_4064_MONOMER

350. MNXR64035_i, EC 1.1.1.100
   H(+) + a cis-delta9-3-oxo-C28:1-[acp] + NADPH <-> a cis-delta9-3-hydroxyC28:1-[acp] + NADP(+)  (intracellular)
   Genes: MetaCyc_GHU8_6590_MONOMER or MetaCyc_GHU8_4253_MONOMER or MetaCyc_GHU8_4254_MONOMER or MetaCyc_GHU8_6092_MONOMER or MetaCyc_GHU8_863_MONOMER or MetaCyc_GHU8_1171_MONOMER or MetaCyc_GHU8_1409_MONOMER or MetaCyc_GHU8_2888_MONOMER or MetaCyc_GHU8_3464_MONOMER or MetaCyc_GHU8_3825_MONOMER

351. MNXR64011_i, EC 1.1.1.100
   H(+) + a cis,cis-delta13,31-3-oxo-C50:2-[acp] + NADPH <-> a cis,cis-delta13,31-3-hydroxy C50:2-[acp] + NADP(+)  (intracellular)
   Genes: MetaCyc_GHU8_6590_MONOMER or MetaCyc_GHU8_4253_MONOMER or MetaCyc_GHU8_4254_MONOMER or MetaCyc_GHU8_6092_MONOMER or MetaCyc_GHU8_863_MONOMER or MetaCyc_GHU8_1171_MONOMER or MetaCyc_GHU8_1409_MONOMER or MetaCyc_GHU8_2888_MONOMER or MetaCyc_GHU8_3464_MONOMER or MetaCyc_GHU8_3825_MONOMER

352. RXN-14023
   glycolaldehyde + H(+) + NADPH <-> ethylene glycol + NADP(+)  (intracellular)
   Genes: MetaCyc_GHU8_6393_MONOMER or MetaCyc_GHU8_3873_MONOMER or MetaCyc_GHU8_3887_MONOMER or MetaCyc_GHU8_4302_MONOMER or MetaCyc_GHU8_4755_MONOMER or MetaCyc_GHU8_4835_MONOMER or MetaCyc_GHU8_4885_MONOMER or MetaCyc_GHU8_5542_MONOMER or MetaCyc_GHU8_5984_MONOMER or MetaCyc_GHU8_2220_MONOMER or MetaCyc_GHU8_2355_MONOMER or MetaCyc_GHU8_2602_MONOMER or MetaCyc_GHU8_3160_MONOMER or MetaCyc_GHU8_3336_MONOMER or MetaCyc_GHU8_3490_MONOMER

353. reduced-riboflavin:NADP+ oxidoreductase, EC 1.5.1.30, 1.5.1.41
   2 H(+) + riboflavin + NADPH <-> H(+) + reduced riboflavin + NADP(+)  (intracellular)
   Genes: MetaCyc_GHU8_4549_MONOMER or MetaCyc_GHU8_4680_MONOMER or MetaCyc_GHU8_5309_MONOMER or MetaCyc_GHU8_1578_MONOMER or MetaCyc_GHU8_1678_MONOMER

354. NADPH:acceptor oxidoreductase, EC 1.6.99.1, 1.6.99.6
   H(+) + NADPH + an oxidized electron acceptor <-> AH2 + NADP(+)  (intracellular)
   Genes: MetaCyc_GHU8_2738_MONOMER

355. MNXR62777_i, EC 1.3.99.-
   H(+) + AH2 + N-methylmyosmine <-> (S)-nicotine + an oxidized electron acceptor  (intracellular)

356. donor:hydrogen-peroxide oxidoreductase, EC 1.11.1.16, 1.11.1.21, 1.11.1.7
   2 H2O + an oxidized electron acceptor <-> hydrogen peroxide + AH2  (intracellular)
   Genes: MetaCyc_GHU8_6600_MONOMER or MetaCyc_GHU8_4126_MONOMER or MetaCyc_GHU8_5703_MONOMER

357. ammonia monooxygenase, EC 1.14.99.39
   H2O + hydroxylamine + an oxidized electron acceptor <-> NH4(+) + AH2 + dioxygen  (intracellular)

358. MNXR62780_i
   H2O + an oxidized electron acceptor + 4-oxo-4-(pyridin-3-yl)butanoate <-> AH2 + 4-(6-hydroxypyridin-3-yl)-4-oxobutanoate  (intracellular)

359. MNXR58298_i, EC 1.2.99.2
   H2O + carbon monoxide + an oxidized electron acceptor <-> CO(2) + AH2  (intracellular)
   Genes: MetaCyc_GHU8_3309_MONOMER

360. (R)-2-hydroxy-acid:acceptor 2-oxidoreductase, EC 1.1.99.6
   pyruvate + AH2 <-> (R)-lactate + an oxidized electron acceptor  (intracellular)
   Genes: MetaCyc_GHU8_3931_MONOMER or MetaCyc_GHU8_4147_MONOMER or MetaCyc_GHU8_5540_MONOMER or MetaCyc_GHU8_163_MONOMER or MetaCyc_GHU8_3593_MONOMER

361. L-sorbose:acceptor 1-oxidoreductase, EC 1.1.99.32
   AH2 + L-xylo-hexos-2-ulose <-> L-sorbopyranose + an oxidized electron acceptor  (intracellular)
   Genes: MetaCyc_GHU8_3895_MONOMER or MetaCyc_GHU8_5386_MONOMER

362. MNXR57578_i, EC 4.1.99.19
   2 H(+) + 2-iminoacetate + 5'-deoxyadenosine + L-methionine zwitterion + 4-methylphenol + an oxidized electron acceptor <-> S-adenosyl-L-methionine + AH2 + L-tyrosine zwitterion  (intracellular)

363. MNXR61921_i, EC 1.5.1.-
   H2O + D-nopalinate(1-) + an oxidized electron acceptor <-> 2-oxoglutarate + AH2 + L-argininium(1+)  (intracellular)
   Genes: MetaCyc_GHU8_6715_MONOMER

364. MNXR61909_i, EC 1.3.99.-
   crotonobetainyl-CoA + AH2 <-> gamma-butyrobetainyl-CoA + an oxidized electron acceptor  (intracellular)
   Genes: MetaCyc_GHU8_5618_MONOMER

365. MNXR63868_i, EC 2.8.3.-
   4-(trimethylammonio)butanoate + L-carnitinyl-CoA <-> (R)-carnitine + gamma-butyrobetainyl-CoA  (intracellular)

366. MNXR62007_i, EC 6.2.1.-
   diphosphate(3-) + AMP + L-carnitinyl-CoA <-> CoA + (R)-carnitine + ATP  (intracellular)

367. AMP,sulfite:acceptor oxidoreductase (adenosine-5'-phosphosulfate-forming), EC 1.8.99.2
   2 H(+) + AMP + HSO(3)(-) + an oxidized electron acceptor <-> AH2 + adenosine 5'-phosphosulfate  (intracellular)
   Genes: MetaCyc_GHU8_1037_MONOMER

368. dTDP-4-amino-4,6-dideoxy-D-galactose:2-oxoglutarate aminotransferase, EC 2.6.1.-, 2.6.1.59
   dTDP-4-amino-4,6-dideoxy-D-galactose + 2-oxoglutarate <-> dTDP-4-dehydro-6-deoxy-alpha-D-glucose + L-glutamate  (intracellular)

369. MNXR63924_i, EC 2.4.1.-
   2 H(+) + diphosphate(3-) + AMP + glutamyl-queuosine at position 34 of a tRNAAsp <-> ATP + L-glutamate + queuosine at position 34 of a tRNAAsp  (intracellular)
   Genes: MetaCyc_GHU8_3240_MONOMER

370. MNXR37110_i, EC 6.3.2.17
   ATP + an N10-formyl-tetrahydrofolate + L-glutamate <-> ADP + an N10-formyl-tetrahydrofolate + phosphate  (intracellular)
   Genes: MetaCyc_GHU8_25_MONOMER or MetaCyc_GHU8_2124_MONOMER

371. MNXR22734_i, EC 6.3.4.3
   ADP + an N10-formyl-tetrahydrofolate + phosphate <-> a tetrahydrofolate-glutamate + ATP + formate  (intracellular)
   Genes: MetaCyc_GHU8_2529_MONOMER

372. Formyl-L-methionyl peptide amidohydrolase, EC 3.5.1.88
   H2O + formyl-L-methionyl peptide <-> H(+) + formate + methionyl peptide  (intracellular)
   Genes: MetaCyc_GHU8_532_MONOMER or MetaCyc_GHU8_1940_MONOMER

373. MNXR57577_i, EC 4.1.99.17
   3 H(+) + 5'-deoxyadenosine + formate + L-methionine zwitterion + 4-amino-2-methyl-5-phosphonatomethylpyrimidine(2-) + carbon monoxide <-> S-adenosyl-L-methionine + 5-amino-1-(5-phosphonato-D-ribosyl)imidazol-3-ium  (intracellular)
   Genes: MetaCyc_GHU8_4176_MONOMER

374. MNXR37815_i, EC 2.1.1.151
   H(+) + S-adenosyl-L-homocysteine + cobalt-precorrin-3 <-> S-adenosyl-L-methionine + cobalt-precorrin-2  (intracellular)
   Genes: MetaCyc_GHU8_5879_MONOMER

375. MNXR63613_i, EC 4.99.1.3
   4 H(+) + cobalt-precorrin-2 <-> precorrin-2(7-) + Co(2+)  (intracellular)

376. MNXR4115_i, EC 2.1.1.130
   H(+) + precorrin-3A(7-) + S-adenosyl-L-homocysteine <-> S-adenosyl-L-methionine + precorrin-2(7-)  (intracellular)
   Genes: MetaCyc_GHU8_5879_MONOMER